# Cardiolipin Biosynthesis CL(22:5(4Z,7Z,10Z,13Z,16Z)/18:1(9Z)/22:6(4Z,7Z,10Z,13Z,16Z,19Z)/18:4(6Z,9Z,12Z,15Z)) (SMP0241404)

Organism: Homo sapiens
Category: Metabolite Pathway / Metabolic

## Description
Cardiolipin (CL) is an important component of the inner mitochondrial membrane where it constitutes about 20% of the total lipid composition. It is essential for the optimal function of numerous enzymes that are involved in mitochondrial energy metabolism (Wikipedia). Cardiolipin biosynthesis occurs mainly in the mitochondria, but there also exists an alternative synthesis route for CDP-diacylglycerol that takes place in the endoplasmic reticulum. This second route may supplement this pathway. All membrane-localized enzymes are coloured dark green in the image. First, dihydroxyacetone phosphate (or glycerone phosphate) from glycolysis is used by the cytosolic enzyme glycerol-3-phosphate dehydrogenase [NAD(+)] to synthesize sn-glycerol 3-phosphate. Second, the mitochondrial outer membrane enzyme glycerol-3-phosphate acyltransferase esterifies an acyl-group to the sn-1 position of sn-glycerol 3-phosphate to form 1-acyl-sn-glycerol 3-phosphate (lysophosphatidic acid or LPA). Third, the enzyme 1-acyl-sn-glycerol-3-phosphate acyltransferase converts LPA into phosphatidic acid (PA or 1,2-diacyl-sn-glycerol 3-phosphate) by esterifying an acyl-group to the sn-2 position of the glycerol backbone. PA is then transferred to the inner mitochondrial membrane to continue cardiolipin synthesis. Fourth, magnesium-dependent phosphatidate cytidylyltransferase catalyzes the conversion of PA into CDP-diacylglycerol. Fifth, CDP-diacylglycerol--glycerol-3-phosphate 3-phosphatidyltransferase synthesizes phosphatidylglycerophosphate (PGP). Sixth, phosphatidylglycerophosphatase and protein-tyrosine phosphatase dephosphorylates PGP to form phosphatidylglycerol (PG). Last, cardiolipin synthase catalyzes the synthesis of cardiolipin by transferring a phosphatidyl group from a second CDP-diacylglycerol to PG. It requires a divalent metal cation cofactor.

## Reactions among these elements
1. Dihydroxyacetone phosphate + NADH => Glycerol 3-phosphate + NAD; enzyme: Glycerol-3-phosphate dehydrogenase [NAD(+)], cytoplasmic (GPD1)
2. Osbondoyl-CoA + Glycerol 3-phosphate => Coenzyme A + LysoPA(22:5(4Z,7Z,10Z,13Z,16Z)/0:0); enzyme: Glycerol-3-phosphate acyltransferase (GPAM)
3. LysoPA(22:5(4Z,7Z,10Z,13Z,16Z)/0:0) + Oleoyl-CoA => PA(22:5(4Z,7Z,10Z,13Z,16Z)/18:1(9Z)) + Coenzyme A; enzyme: 1-Acyl-sn-glycerol-3-phosphate acyltransferase epsilon (AGPAT5)
4. Cytidine triphosphate + PA(22:5(4Z,7Z,10Z,13Z,16Z)/18:1(9Z)) => Pyrophosphate + CDP-DG(22:5(4Z,7Z,10Z,13Z,16Z)/18:1(9Z)); enzyme: Phosphatidate cytidylyltransferase 2 (CDS2)
5. CDP-DG(22:5(4Z,7Z,10Z,13Z,16Z)/18:1(9Z)) + Glycerol 3-phosphate => PGP(22:5(4Z,7Z,10Z,13Z,16Z)/18:1(9Z)) + Cytidine monophosphate; enzyme: CDP-diacylglycerol--glycerol-3-phosphate 3-phosphatidyltransferase, mitochondrial (PGS1)

## Proteins
Glycerol-3-phosphate dehydrogenase [NAD(+)], cytoplasmic (GPD1, P21695); 1-Acyl-sn-glycerol-3-phosphate acyltransferase epsilon (AGPAT5, Q9NUQ2); Phosphatidate cytidylyltransferase 2 (CDS2, O95674); CDP-diacylglycerol--glycerol-3-phosphate 3-phosphatidyltransferase, mitochondrial (PGS1, Q32NB8); Phosphatidylglycerophosphatase and protein-tyrosine phosphatase 1 (PTPMT1, Q8WUK0); Cardiolipin synthase (CRLS1, Q9UJA2); Glycerol-3-phosphate acyltransferase

## Genes in the diagram
GPAM

## Metabolites
CDP-DG(22:5(4Z,7Z,10Z,13Z,16Z)/18:1(9Z)); Coenzyme A; Cytidine monophosphate; Cytidine triphosphate; Dihydroxyacetone phosphate; Glycerol 3-phosphate; Hydrogen Ion; LysoPA(22:5(4Z,7Z,10Z,13Z,16Z)/0:0); NAD; NADH; Oleoyl-CoA; Osbondoyl-CoA; PA(22:5(4Z,7Z,10Z,13Z,16Z)/18:1(9Z)); PG(16:0/16:0); PGP(22:5(4Z,7Z,10Z,13Z,16Z)/18:1(9Z)); Phosphate; Pyrophosphate; Water

## References
PMID 16678169, PMID 21173190, PMID 22409430, PMID 18238778, PMID 24549054, PMID 7772607, PMID 14702039, PMID 17974005